META-1 (Salb-GEM): adenosylcobinamide-GDP biosynthesis from cobyrinate a,c-diamide
Organism: Streptomyces albus J1074
3 reactions and 3 genes.

1. adenosyl-cobyrate synthase;adenosyl-cobyric acid synthase, EC 6.3.5.10
   4 ATP + adenosyl-cob(III)yrinate a,c-diamide + 4 L-glutamine + 4 H2O -> 4 ADP + adenosylcobyrate + 4 L-glutamate + 4 H+ + 4 phosphate  (system)
   Genes: AGI91293.1

2. adenosylcobinamide-phosphate synthase, EC 6.3.1.10
   ATP + adenosylcobyrate + (R)-1-amino-2-propanol O-2-phosphate -> adenosyl-cobinamide phosphate + ADP + H+ + phosphate  (system)
   Genes: AGI91294.1

3. adenosylcobinamide-phosphate guanylyltransferase;GTP:adenosylcobinamide-phosphate guanylyltransferase;cobinamide phosphate guanylyltransferase, EC 2.7.7.62
   adenosyl-cobinamide phosphate + GTP + H+ -> adenosylcobinamide-GDP + diphosphate  (system)
   Genes: AGI91030.1

Genes: AGI91030.1, AGI91294.1, AGI91293.1